A KEGG organism pathway
Organism: Folsomia candida (Eukaryotes > Animals > other Arthropods > Springtails)
Projected from a reference pathway through KEGG orthologs, so not all of it need apply to this organism.

## Reaction sequence 1
Step 1: Acetyl-[acyl-carrier protein] + Malonyl-[acyl-carrier protein] => Acetoacetyl-[acp]. Acetyl-[acyl-carrier protein] + Malonyl-[acyl-carrier protein] <=> Acetoacetyl-[acp] + CO2 + Acyl-carrier protein (R04355, EC 2.3.1.179, 2.3.1.85). Catalysed by fatty acid synthase, animal type: FASN1 (110848499), 110859129; 3-oxoacyl-[acyl-carrier-protein] synthase II: 110846400, 110854788, 110856432.
Step 2: Acetoacetyl-[acp] => (3R)-3-Hydroxybutanoyl-[acyl-carrier protein]. (3R)-3-Hydroxybutanoyl-[acyl-carrier protein] + NADP+ <=> Acetoacetyl-[acp] + NADPH + H+ (R04533, EC 2.3.1.85). Catalysed by fatty acid synthase, animal type: FASN1, 110859129.
Step 3: (3R)-3-Hydroxybutanoyl-[acyl-carrier protein] => But-2-enoyl-[acyl-carrier protein]. (3R)-3-Hydroxybutanoyl-[acyl-carrier protein] <=> But-2-enoyl-[acyl-carrier protein] + H2O (R04428, EC 2.3.1.85). Catalysed by fatty acid synthase, animal type: FASN1, 110859129.
Step 4: But-2-enoyl-[acyl-carrier protein] => Butyryl-[acp]. Butyryl-[acp] + NADP+ <=> But-2-enoyl-[acyl-carrier protein] + NADPH + H+ (R04430, EC 2.3.1.85, 1.3.1.-). Catalysed by fatty acid synthase, animal type: FASN1, 110859129; mitochondrial enoyl-[acyl-carrier protein] reductase / trans-2-enoyl-CoA reductase: 110845623.
Step 5: Butyryl-[acp] + Malonyl-[acyl-carrier protein] => 3-Oxohexanoyl-[acp]. Butyryl-[acp] + Malonyl-[acyl-carrier protein] <=> 3-Oxohexanoyl-[acp] + CO2 + Acyl-carrier protein (R04952, EC 2.3.1.179, 2.3.1.85). Catalysed by fatty acid synthase, animal type: FASN1, 110859129; 3-oxoacyl-[acyl-carrier-protein] synthase II: 110846400, 110854788, 110856432.
Step 6: 3-Oxohexanoyl-[acp] => (3R)-3-Hydroxyhexanoyl-[acyl-carrier protein]. (3R)-3-Hydroxyhexanoyl-[acyl-carrier protein] + NADP+ <=> 3-Oxohexanoyl-[acp] + NADPH + H+ (R04953, EC 2.3.1.85). Catalysed by fatty acid synthase, animal type: FASN1, 110859129.
Step 7: (3R)-3-Hydroxyhexanoyl-[acyl-carrier protein] => trans-Hex-2-enoyl-[acp]. (3R)-3-Hydroxyhexanoyl-[acyl-carrier protein] <=> trans-Hex-2-enoyl-[acp] + H2O (R04954, EC 2.3.1.85). Catalysed by fatty acid synthase, animal type: FASN1, 110859129.
Step 8: trans-Hex-2-enoyl-[acp] => Hexanoyl-[acp]. Hexanoyl-[acp] + NADP+ <=> trans-Hex-2-enoyl-[acp] + NADPH + H+ (R04956, EC 2.3.1.85, 1.3.1.-). Catalysed by fatty acid synthase, animal type: FASN1, 110859129; mitochondrial enoyl-[acyl-carrier protein] reductase / trans-2-enoyl-CoA reductase: 110845623.
Step 9: Hexanoyl-[acp] + Malonyl-[acyl-carrier protein] => 3-Oxooctanoyl-[acp]. Hexanoyl-[acp] + Malonyl-[acyl-carrier protein] <=> 3-Oxooctanoyl-[acp] + CO2 + Acyl-carrier protein (R04957, EC 2.3.1.179, 2.3.1.85). Catalysed by fatty acid synthase, animal type: FASN1, 110859129; 3-oxoacyl-[acyl-carrier-protein] synthase II: 110846400, 110854788, 110856432.
Step 10: 3-Oxooctanoyl-[acp] => (3R)-3-Hydroxyoctanoyl-[acyl-carrier protein]. (3R)-3-Hydroxyoctanoyl-[acyl-carrier protein] + NADP+ <=> 3-Oxooctanoyl-[acp] + NADPH + H+ (R04536, EC 2.3.1.85). Catalysed by fatty acid synthase, animal type: FASN1, 110859129.
Step 11: (3R)-3-Hydroxyoctanoyl-[acyl-carrier protein] => trans-Oct-2-enoyl-[acp]. (3R)-3-Hydroxyoctanoyl-[acyl-carrier protein] <=> trans-Oct-2-enoyl-[acp] + H2O (R04537, EC 2.3.1.85). Catalysed by fatty acid synthase, animal type: FASN1, 110859129.
Step 12: trans-Oct-2-enoyl-[acp] => Octanoyl-[acp]. Octanoyl-[acp] + NADP+ <=> trans-Oct-2-enoyl-[acp] + NADPH + H+ (R04959, EC 2.3.1.85, 1.3.1.-). Catalysed by fatty acid synthase, animal type: FASN1, 110859129; mitochondrial enoyl-[acyl-carrier protein] reductase / trans-2-enoyl-CoA reductase: 110845623.
Step 13: Octanoyl-[acp] + Malonyl-[acyl-carrier protein] => 3-Oxodecanoyl-[acp]. Octanoyl-[acp] + Malonyl-[acyl-carrier protein] <=> 3-Oxodecanoyl-[acp] + CO2 + Acyl-carrier protein (R04960, EC 2.3.1.179, 2.3.1.85). Catalysed by fatty acid synthase, animal type: FASN1, 110859129; 3-oxoacyl-[acyl-carrier-protein] synthase II: 110846400, 110854788, 110856432.
Step 14: 3-Oxodecanoyl-[acp] => (3R)-3-Hydroxydecanoyl-[acyl-carrier protein]. (3R)-3-Hydroxydecanoyl-[acyl-carrier protein] + NADP+ <=> 3-Oxodecanoyl-[acp] + NADPH (R04534, EC 2.3.1.85). Catalysed by fatty acid synthase, animal type: FASN1, 110859129.
Step 15: (3R)-3-Hydroxydecanoyl-[acyl-carrier protein] => trans-Dec-2-enoyl-[acp]. (3R)-3-Hydroxydecanoyl-[acyl-carrier protein] <=> trans-Dec-2-enoyl-[acp] + H2O (R04535, EC 2.3.1.85). Catalysed by fatty acid synthase, animal type: FASN1, 110859129.
Step 16: trans-Dec-2-enoyl-[acp] => Decanoyl-[acp]. Decanoyl-[acp] + NADP+ <=> trans-Dec-2-enoyl-[acp] + NADPH + H+ (R04962, EC 2.3.1.85, 1.3.1.-). Catalysed by fatty acid synthase, animal type: FASN1, 110859129; mitochondrial enoyl-[acyl-carrier protein] reductase / trans-2-enoyl-CoA reductase: 110845623.
Step 17: Decanoyl-[acp] + Malonyl-[acyl-carrier protein] => 3-Oxododecanoyl-[acp]. Decanoyl-[acp] + Malonyl-[acyl-carrier protein] <=> 3-Oxododecanoyl-[acp] + CO2 + Acyl-carrier protein (R04963, EC 2.3.1.179, 2.3.1.85). Catalysed by fatty acid synthase, animal type: FASN1, 110859129; 3-oxoacyl-[acyl-carrier-protein] synthase II: 110846400, 110854788, 110856432.
Step 18: 3-Oxododecanoyl-[acp] => (3R)-3-Hydroxydodecanoyl-[acyl-carrier protein]. (3R)-3-Hydroxydodecanoyl-[acyl-carrier protein] + NADP+ <=> 3-Oxododecanoyl-[acp] + NADPH + H+ (R04964, EC 2.3.1.85). Catalysed by fatty acid synthase, animal type: FASN1, 110859129.
Step 19: (3R)-3-Hydroxydodecanoyl-[acyl-carrier protein] => trans-Dodec-2-enoyl-[acp]. (3R)-3-Hydroxydodecanoyl-[acyl-carrier protein] <=> trans-Dodec-2-enoyl-[acp] + H2O (R04965, EC 2.3.1.85). Catalysed by fatty acid synthase, animal type: FASN1, 110859129.
Step 20: trans-Dodec-2-enoyl-[acp] => Dodecanoyl-[acyl-carrier protein]. Dodecanoyl-[acyl-carrier protein] + NADP+ <=> trans-Dodec-2-enoyl-[acp] + NADPH + H+ (R04725, EC 2.3.1.85, 1.3.1.-). Catalysed by fatty acid synthase, animal type: FASN1, 110859129; mitochondrial enoyl-[acyl-carrier protein] reductase / trans-2-enoyl-CoA reductase: 110845623.
Step 21: Dodecanoyl-[acyl-carrier protein] + Malonyl-[acyl-carrier protein] => 3-Oxotetradecanoyl-[acp]. Dodecanoyl-[acyl-carrier protein] + Malonyl-[acyl-carrier protein] <=> 3-Oxotetradecanoyl-[acp] + CO2 + Acyl-carrier protein (R04726, EC 2.3.1.179, 2.3.1.85). Catalysed by fatty acid synthase, animal type: FASN1, 110859129; 3-oxoacyl-[acyl-carrier-protein] synthase II: 110846400, 110854788, 110856432.
Step 22: 3-Oxotetradecanoyl-[acp] => (3R)-3-Hydroxytetradecanoyl-[acyl-carrier protein]. (3R)-3-Hydroxytetradecanoyl-[acyl-carrier protein] + NADP+ <=> 3-Oxotetradecanoyl-[acp] + NADPH + H+ (R04566, EC 2.3.1.85). Catalysed by fatty acid synthase, animal type: FASN1, 110859129.
Step 23: (3R)-3-Hydroxytetradecanoyl-[acyl-carrier protein] => trans-Tetradec-2-enoyl-[acp]. (3R)-3-Hydroxytetradecanoyl-[acyl-carrier protein] <=> trans-Tetradec-2-enoyl-[acp] + H2O (R04568, EC 2.3.1.85). Catalysed by fatty acid synthase, animal type: FASN1, 110859129.
Step 24: trans-Tetradec-2-enoyl-[acp] => Tetradecanoyl-[acp]. Tetradecanoyl-[acp] + NADP+ <=> trans-Tetradec-2-enoyl-[acp] + NADPH + H+ (R04967, EC 2.3.1.85, 1.3.1.-). Catalysed by fatty acid synthase, animal type: FASN1, 110859129; mitochondrial enoyl-[acyl-carrier protein] reductase / trans-2-enoyl-CoA reductase: 110845623.
Step 25: Tetradecanoyl-[acp] + Malonyl-[acyl-carrier protein] => 3-Oxohexadecanoyl-[acp]. Tetradecanoyl-[acp] + Malonyl-[acyl-carrier protein] <=> 3-Oxohexadecanoyl-[acp] + CO2 + Acyl-carrier protein (R04968, EC 2.3.1.179, 2.3.1.85). Catalysed by fatty acid synthase, animal type: FASN1, 110859129; 3-oxoacyl-[acyl-carrier-protein] synthase II: 110846400, 110854788, 110856432.
Step 26: 3-Oxohexadecanoyl-[acp] => (3R)-3-Hydroxypalmitoyl-[acyl-carrier protein]. (3R)-3-Hydroxypalmitoyl-[acyl-carrier protein] + NADP+ <=> 3-Oxohexadecanoyl-[acp] + NADPH + H+ (R04543, EC 2.3.1.85). Catalysed by fatty acid synthase, animal type: FASN1, 110859129.
Step 27: (3R)-3-Hydroxypalmitoyl-[acyl-carrier protein] => trans-Hexadec-2-enoyl-[acp]. (3R)-3-Hydroxypalmitoyl-[acyl-carrier protein] <=> trans-Hexadec-2-enoyl-[acp] + H2O (R04544, EC 2.3.1.85). Catalysed by fatty acid synthase, animal type: FASN1, 110859129.
Step 28: trans-Hexadec-2-enoyl-[acp] => Hexadecanoyl-[acp]. Hexadecanoyl-[acp] + NADP+ <=> trans-Hexadec-2-enoyl-[acp] + NADPH + H+ (R04970, EC 2.3.1.85, 1.3.1.-). Catalysed by fatty acid synthase, animal type: FASN1, 110859129; mitochondrial enoyl-[acyl-carrier protein] reductase / trans-2-enoyl-CoA reductase: 110845623.

## Reaction sequence 2
Step 1: Palmitoyl-CoA => trans-Hexadec-2-enoyl-CoA. Palmitoyl-CoA + FAD <=> trans-Hexadec-2-enoyl-CoA + FADH2 (R01279, EC 1.3.3.6, 1.3.8.7, 1.3.8.9). Catalysed by acyl-CoA oxidase: 110847636, 110858451, 110858588; acyl-CoA dehydrogenase: 110842412, 110846052; very long chain acyl-CoA dehydrogenase: Acadvl (110843829).
Step 2: trans-Hexadec-2-enoyl-CoA <=> (S)-3-Hydroxyhexadecanoyl-CoA. (S)-3-Hydroxyhexadecanoyl-CoA <=> trans-Hexadec-2-enoyl-CoA + H2O (R04738, EC 4.2.1.17). Catalysed by enoyl-CoA hydratase: Echs1 (110858299); enoyl-CoA hydratase / long-chain 3-hydroxyacyl-CoA dehydrogenase: Mtpalpha (110854334).
Step 3: (S)-3-Hydroxyhexadecanoyl-CoA <=> 3-Oxopalmitoyl-CoA. (S)-3-Hydroxyhexadecanoyl-CoA + NAD+ <=> 3-Oxopalmitoyl-CoA + NADH + H+ (R04737, EC 1.1.1.211, 1.1.1.35). Catalysed by 3-hydroxyacyl-CoA dehydrogenase: 110846012, 110853638, 110862569; enoyl-CoA hydratase / long-chain 3-hydroxyacyl-CoA dehydrogenase: Mtpalpha.
Step 4: 3-Oxopalmitoyl-CoA <=> Tetradecanoyl-CoA + Acetyl-CoA. Tetradecanoyl-CoA + Acetyl-CoA <=> CoA + 3-Oxopalmitoyl-CoA (R03991, EC 2.3.1.16). Catalysed by acetyl-CoA acyltransferase 2: 110860027, 110860110; acetyl-CoA acyltransferase: Mtpbeta (110851626).
Step 5: Tetradecanoyl-CoA => trans-Tetradec-2-enoyl-CoA. Tetradecanoyl-CoA + FAD <=> trans-Tetradec-2-enoyl-CoA + FADH2 (R03990, EC 1.3.3.6, 1.3.8.7, 1.3.8.9). Catalysed by acyl-CoA oxidase: 110847636, 110858451, 110858588; acyl-CoA dehydrogenase: 110842412, 110846052; very long chain acyl-CoA dehydrogenase: Acadvl.
Step 6: trans-Tetradec-2-enoyl-CoA <=> (S)-3-Hydroxytetradecanoyl-CoA. (S)-3-Hydroxytetradecanoyl-CoA <=> trans-Tetradec-2-enoyl-CoA + H2O (R04740, EC 4.2.1.17). Catalysed by enoyl-CoA hydratase: Echs1; enoyl-CoA hydratase / long-chain 3-hydroxyacyl-CoA dehydrogenase: Mtpalpha.
Step 7: (S)-3-Hydroxytetradecanoyl-CoA <=> 3-Oxotetradecanoyl-CoA. (S)-3-Hydroxytetradecanoyl-CoA + NAD+ <=> 3-Oxotetradecanoyl-CoA + NADH (R04739, EC 1.1.1.211, 1.1.1.35). Catalysed by 3-hydroxyacyl-CoA dehydrogenase: 110846012, 110853638, 110862569; enoyl-CoA hydratase / long-chain 3-hydroxyacyl-CoA dehydrogenase: Mtpalpha.
Step 8: 3-Oxotetradecanoyl-CoA <=> Lauroyl-CoA + Acetyl-CoA. Lauroyl-CoA + Acetyl-CoA <=> CoA + 3-Oxotetradecanoyl-CoA (R03858, EC 2.3.1.16). Catalysed by acetyl-CoA acyltransferase 2: 110860027, 110860110; acetyl-CoA acyltransferase: Mtpbeta.
Step 9: Lauroyl-CoA => 2-trans-Dodecenoyl-CoA. Lauroyl-CoA + FAD <=> 2-trans-Dodecenoyl-CoA + FADH2 (R03857, EC 1.3.3.6, 1.3.8.7). Catalysed by acyl-CoA oxidase: 110847636, 110858451, 110858588; acyl-CoA dehydrogenase: 110842412, 110846052.
Step 10: 2-trans-Dodecenoyl-CoA <=> (S)-3-Hydroxydodecanoyl-CoA. (S)-3-Hydroxydodecanoyl-CoA <=> 2-trans-Dodecenoyl-CoA + H2O (R04170, EC 4.2.1.17). Catalysed by enoyl-CoA hydratase: Echs1; enoyl-CoA hydratase / long-chain 3-hydroxyacyl-CoA dehydrogenase: Mtpalpha.
Step 11: (S)-3-Hydroxydodecanoyl-CoA <=> 3-Oxododecanoyl-CoA. (S)-3-Hydroxydodecanoyl-CoA + NAD+ <=> 3-Oxododecanoyl-CoA + NADH + H+ (R04741, EC 1.1.1.211, 1.1.1.35). Catalysed by 3-hydroxyacyl-CoA dehydrogenase: 110846012, 110853638, 110862569; enoyl-CoA hydratase / long-chain 3-hydroxyacyl-CoA dehydrogenase: Mtpalpha.
Step 12: 3-Oxododecanoyl-CoA <=> Decanoyl-CoA + Acetyl-CoA. Decanoyl-CoA + Acetyl-CoA <=> CoA + 3-Oxododecanoyl-CoA (R04742, EC 2.3.1.16). Catalysed by acetyl-CoA acyltransferase 2: 110860027, 110860110; acetyl-CoA acyltransferase: Mtpbeta.
Step 13: Decanoyl-CoA => trans-Dec-2-enoyl-CoA. Decanoyl-CoA + FAD <=> trans-Dec-2-enoyl-CoA + FADH2 (R04754, EC 1.3.3.6, 1.3.8.7). Catalysed by acyl-CoA oxidase: 110847636, 110858451, 110858588; acyl-CoA dehydrogenase: 110842412, 110846052.
Step 14: trans-Dec-2-enoyl-CoA <=> (S)-Hydroxydecanoyl-CoA. (S)-Hydroxydecanoyl-CoA <=> trans-Dec-2-enoyl-CoA + H2O (R04744, EC 4.2.1.17). Catalysed by enoyl-CoA hydratase: Echs1; enoyl-CoA hydratase / long-chain 3-hydroxyacyl-CoA dehydrogenase: Mtpalpha.
Step 15: (S)-Hydroxydecanoyl-CoA <=> 3-Oxodecanoyl-CoA. (S)-Hydroxydecanoyl-CoA + NAD+ <=> 3-Oxodecanoyl-CoA + NADH + H+ (R04743, EC 1.1.1.211, 1.1.1.35). Catalysed by 3-hydroxyacyl-CoA dehydrogenase: 110846012, 110853638, 110862569; enoyl-CoA hydratase / long-chain 3-hydroxyacyl-CoA dehydrogenase: Mtpalpha.
Step 16: 3-Oxodecanoyl-CoA <=> Octanoyl-CoA + Acetyl-CoA. Octanoyl-CoA + Acetyl-CoA <=> CoA + 3-Oxodecanoyl-CoA (R03778, EC 2.3.1.16). Catalysed by acetyl-CoA acyltransferase 2: 110860027, 110860110; acetyl-CoA acyltransferase: Mtpbeta.
Step 17: Octanoyl-CoA => trans-Oct-2-enoyl-CoA. Octanoyl-CoA + FAD <=> trans-Oct-2-enoyl-CoA + FADH2 (R03777, EC 1.3.3.6, 1.3.8.7). Catalysed by acyl-CoA oxidase: 110847636, 110858451, 110858588; acyl-CoA dehydrogenase: 110842412, 110846052.
Step 18: trans-Oct-2-enoyl-CoA <=> (S)-3-Hydroxyoctanoyl-CoA. (S)-3-Hydroxyoctanoyl-CoA <=> trans-Oct-2-enoyl-CoA + H2O (R04746, EC 4.2.1.17). Catalysed by enoyl-CoA hydratase: Echs1; enoyl-CoA hydratase / long-chain 3-hydroxyacyl-CoA dehydrogenase: Mtpalpha.
Step 19: (S)-3-Hydroxyoctanoyl-CoA <=> 3-Oxooctanoyl-CoA. (S)-3-Hydroxyoctanoyl-CoA + NAD+ <=> 3-Oxooctanoyl-CoA + NADH + H+ (R04745, EC 1.1.1.211, 1.1.1.35). Catalysed by 3-hydroxyacyl-CoA dehydrogenase: 110846012, 110853638, 110862569; enoyl-CoA hydratase / long-chain 3-hydroxyacyl-CoA dehydrogenase: Mtpalpha.
Step 20: 3-Oxooctanoyl-CoA <=> Hexanoyl-CoA + Acetyl-CoA. Hexanoyl-CoA + Acetyl-CoA <=> CoA + 3-Oxooctanoyl-CoA (R04747, EC 2.3.1.16). Catalysed by acetyl-CoA acyltransferase 2: 110860027, 110860110; acetyl-CoA acyltransferase: Mtpbeta.
Step 21: Hexanoyl-CoA => trans-Hex-2-enoyl-CoA. Hexanoyl-CoA + FAD <=> trans-Hex-2-enoyl-CoA + FADH2 (R04751, EC 1.3.3.6, 1.3.8.1, 1.3.8.5, 1.3.8.7). Catalysed by acyl-CoA oxidase: 110847636, 110858451, 110858588; butyryl-CoA dehydrogenase: Arc42 (110852939); acyl-CoA dehydrogenase: 110842412, 110846052; short-chain 2-methylacyl-CoA dehydrogenase: 110852222.
Step 22: trans-Hex-2-enoyl-CoA <=> (S)-Hydroxyhexanoyl-CoA. (S)-Hydroxyhexanoyl-CoA <=> trans-Hex-2-enoyl-CoA + H2O (R04749, EC 4.2.1.17). Catalysed by enoyl-CoA hydratase: Echs1; enoyl-CoA hydratase / long-chain 3-hydroxyacyl-CoA dehydrogenase: Mtpalpha.
Step 23: (S)-Hydroxyhexanoyl-CoA <=> 3-Oxohexanoyl-CoA. (S)-Hydroxyhexanoyl-CoA + NAD+ <=> 3-Oxohexanoyl-CoA + NADH + H+ (R04748, EC 1.1.1.211, 1.1.1.35). Catalysed by 3-hydroxyacyl-CoA dehydrogenase: 110846012, 110853638, 110862569; enoyl-CoA hydratase / long-chain 3-hydroxyacyl-CoA dehydrogenase: Mtpalpha.
Step 24: 3-Oxohexanoyl-CoA <=> Butanoyl-CoA + Acetyl-CoA. Acetyl-CoA + Butanoyl-CoA <=> CoA + 3-Oxohexanoyl-CoA (R01177, EC 2.3.1.16, 2.3.1.9). Catalysed by acetyl-CoA C-acetyltransferase: Acat1 (110842420), Acat2 (110858058); acetyl-CoA acyltransferase 2: 110860027, 110860110; acetyl-CoA acyltransferase: Mtpbeta.
Step 25: Butanoyl-CoA <=> Crotonoyl-CoA. Butanoyl-CoA + FAD <=> FADH2 + Crotonoyl-CoA (R01175, EC 1.3.3.6, 1.3.8.1, 1.3.8.7). Catalysed by acyl-CoA oxidase: 110847636, 110858451, 110858588; butyryl-CoA dehydrogenase: Arc42; acyl-CoA dehydrogenase: 110842412, 110846052; short-chain 2-methylacyl-CoA dehydrogenase: 110852222.
Step 26: Crotonoyl-CoA <=> (S)-3-Hydroxybutanoyl-CoA. (S)-3-Hydroxybutanoyl-CoA <=> Crotonoyl-CoA + H2O (R03026, EC 4.2.1.17). Catalysed by enoyl-CoA hydratase: Echs1; enoyl-CoA hydratase / long-chain 3-hydroxyacyl-CoA dehydrogenase: Mtpalpha.
Step 27: (S)-3-Hydroxybutanoyl-CoA <=> Acetoacetyl-CoA. (S)-3-Hydroxybutanoyl-CoA + NAD+ <=> Acetoacetyl-CoA + NADH + H+ (R01975, EC 1.1.1.35). Catalysed by 3-hydroxyacyl-CoA dehydrogenase: 110846012, 110853638, 110862569.
Step 28: Acetoacetyl-CoA <=> Acetyl-CoA. 2 Acetyl-CoA <=> CoA + Acetoacetyl-CoA (R00238, EC 2.3.1.16, 2.3.1.9). Catalysed by acetyl-CoA C-acetyltransferase: Acat1, Acat2; acetyl-CoA acyltransferase 2: 110860027, 110860110; acetyl-CoA acyltransferase: Mtpbeta.

## Reaction sequence 3
Step 1: Acyl-CoA + Acetyl-CoA => 3-Oxoacyl-CoA. Acyl-CoA + Acetyl-CoA <=> CoA + 3-Oxoacyl-CoA (R00391, EC 2.3.1.16). Catalysed by acetyl-CoA acyltransferase 2: 110860027, 110860110; acetyl-CoA acyltransferase: Mtpbeta.
Step 2: 3-Oxoacyl-CoA => (3S)-3-Hydroxyacyl-CoA. (3S)-3-Hydroxyacyl-CoA + NAD+ <=> 3-Oxoacyl-CoA + NADH + H+ (R01778, EC 1.1.1.211, 1.1.1.35). Catalysed by 3-hydroxyacyl-CoA dehydrogenase: 110846012, 110853638, 110862569; enoyl-CoA hydratase / long-chain 3-hydroxyacyl-CoA dehydrogenase: Mtpalpha.
Step 3: (3S)-3-Hydroxyacyl-CoA => trans-2,3-Dehydroacyl-CoA. (3S)-3-Hydroxyacyl-CoA <=> trans-2,3-Dehydroacyl-CoA + H2O (R02685, EC 4.2.1.17). Catalysed by enoyl-CoA hydratase: Echs1; enoyl-CoA hydratase / long-chain 3-hydroxyacyl-CoA dehydrogenase: Mtpalpha.
Step 4: trans-2,3-Dehydroacyl-CoA => Acyl-CoA. Acyl-CoA + NADP+ <=> trans-2,3-Dehydroacyl-CoA + NADPH + H+ (R07162, EC 1.3.1.38). Catalysed by mitochondrial enoyl-[acyl-carrier protein] reductase / trans-2-enoyl-CoA reductase: 110845623.
Step 5: From the substrate of step 1: Butanoyl-CoA + Acetyl-CoA <=> 3-Oxohexanoyl-CoA. Reaction R01177 (Acat1, Acat2, 110860027, 110860110, Mtpbeta), as in step 24 of reaction sequence 2.
Step 6: 3-Oxohexanoyl-CoA <=> (S)-Hydroxyhexanoyl-CoA. Reaction R04748 (110846012, 110853638, 110862569, Mtpalpha), as in step 23 of reaction sequence 2.
Step 7: (S)-Hydroxyhexanoyl-CoA <=> trans-Hex-2-enoyl-CoA. Reaction R04749 (Echs1, Mtpalpha), as in step 22 of reaction sequence 2.
Step 8: trans-Hex-2-enoyl-CoA => Hexanoyl-CoA. trans-Hex-2-enoyl-CoA + NADPH + H+ <=> Hexanoyl-CoA + NADP+ (R06985, EC 1.3.1.38). Catalysed by mitochondrial enoyl-[acyl-carrier protein] reductase / trans-2-enoyl-CoA reductase: 110845623.
Step 9: Hexanoyl-CoA + Acetyl-CoA <=> 3-Oxooctanoyl-CoA. Reaction R04747 (110860027, 110860110, Mtpbeta), as in step 20 of reaction sequence 2.
Step 10: 3-Oxooctanoyl-CoA <=> (S)-3-Hydroxyoctanoyl-CoA. Reaction R04745 (110846012, 110853638, 110862569, Mtpalpha), as in step 19 of reaction sequence 2.
Step 11: (S)-3-Hydroxyoctanoyl-CoA <=> trans-Oct-2-enoyl-CoA. Reaction R04746 (Echs1, Mtpalpha), as in step 18 of reaction sequence 2.
Step 12: trans-Oct-2-enoyl-CoA => Octanoyl-CoA. Octanoyl-CoA + NADP+ <=> trans-Oct-2-enoyl-CoA + NADPH + H+ (R03776, EC 1.3.1.38). Catalysed by mitochondrial enoyl-[acyl-carrier protein] reductase / trans-2-enoyl-CoA reductase: 110845623.
Step 13: Octanoyl-CoA + Acetyl-CoA <=> 3-Oxodecanoyl-CoA. Reaction R03778 (110860027, 110860110, Mtpbeta), as in step 16 of reaction sequence 2.
Step 14: 3-Oxodecanoyl-CoA <=> (S)-Hydroxydecanoyl-CoA. Reaction R04743 (110846012, 110853638, 110862569, Mtpalpha), as in step 15 of reaction sequence 2.
Step 15: (S)-Hydroxydecanoyl-CoA <=> trans-Dec-2-enoyl-CoA. Reaction R04744 (Echs1, Mtpalpha), as in step 14 of reaction sequence 2.
Step 16: trans-Dec-2-enoyl-CoA => Decanoyl-CoA. Decanoyl-CoA + NADP+ <=> trans-Dec-2-enoyl-CoA + NADPH + H+ (R04753, EC 1.3.1.38). Catalysed by mitochondrial enoyl-[acyl-carrier protein] reductase / trans-2-enoyl-CoA reductase: 110845623.
Step 17: Decanoyl-CoA + Acetyl-CoA <=> 3-Oxododecanoyl-CoA. Reaction R04742 (110860027, 110860110, Mtpbeta), as in step 12 of reaction sequence 2.
Step 18: 3-Oxododecanoyl-CoA <=> (S)-3-Hydroxydodecanoyl-CoA. Reaction R04741 (110846012, 110853638, 110862569, Mtpalpha), as in step 11 of reaction sequence 2.
Step 19: (S)-3-Hydroxydodecanoyl-CoA <=> 2-trans-Dodecenoyl-CoA. Reaction R04170 (Echs1, Mtpalpha), as in step 10 of reaction sequence 2.
Step 20: 2-trans-Dodecenoyl-CoA => Lauroyl-CoA. Lauroyl-CoA + NADP+ <=> 2-trans-Dodecenoyl-CoA + NADPH + H+ (R03856, EC 1.3.1.38). Catalysed by mitochondrial enoyl-[acyl-carrier protein] reductase / trans-2-enoyl-CoA reductase: 110845623.
Step 21: Lauroyl-CoA + Acetyl-CoA <=> 3-Oxotetradecanoyl-CoA. Reaction R03858 (110860027, 110860110, Mtpbeta), as in step 8 of reaction sequence 2.
Step 22: 3-Oxotetradecanoyl-CoA <=> (S)-3-Hydroxytetradecanoyl-CoA. Reaction R04739 (110846012, 110853638, 110862569, Mtpalpha), as in step 7 of reaction sequence 2.
Step 23: (S)-3-Hydroxytetradecanoyl-CoA <=> trans-Tetradec-2-enoyl-CoA. Reaction R04740 (Echs1, Mtpalpha), as in step 6 of reaction sequence 2.
Step 24: trans-Tetradec-2-enoyl-CoA => Tetradecanoyl-CoA. Tetradecanoyl-CoA + NADP+ <=> trans-Tetradec-2-enoyl-CoA + NADPH + H+ (R03989, EC 1.3.1.38). Catalysed by mitochondrial enoyl-[acyl-carrier protein] reductase / trans-2-enoyl-CoA reductase: 110845623.
Step 25: Tetradecanoyl-CoA + Acetyl-CoA <=> 3-Oxopalmitoyl-CoA. Reaction R03991 (110860027, 110860110, Mtpbeta), as in step 4 of reaction sequence 2.
Step 26: 3-Oxopalmitoyl-CoA <=> (S)-3-Hydroxyhexadecanoyl-CoA. Reaction R04737 (110846012, 110853638, 110862569, Mtpalpha), as in step 3 of reaction sequence 2.
Step 27: (S)-3-Hydroxyhexadecanoyl-CoA <=> trans-Hexadec-2-enoyl-CoA. Reaction R04738 (Echs1, Mtpalpha), as in step 2 of reaction sequence 2.
Step 28: trans-Hexadec-2-enoyl-CoA => Palmitoyl-CoA. Palmitoyl-CoA + NADP+ <=> trans-Hexadec-2-enoyl-CoA + NADPH + H+ (R01278, EC 1.3.1.38). Catalysed by mitochondrial enoyl-[acyl-carrier protein] reductase / trans-2-enoyl-CoA reductase: 110845623.

## Reaction sequence 4
Step 1: (6Z,9Z,12Z,15Z,18Z,21Z)-Tetracosahexaenoyl-CoA => (2E,6Z,9Z,12Z,15Z,18Z,21Z)-Tetracosaheptaenoyl-CoA. (6Z,9Z,12Z,15Z,18Z,21Z)-Tetracosahexaenoyl-CoA + Oxygen <=> (2E,6Z,9Z,12Z,15Z,18Z,21Z)-Tetracosaheptaenoyl-CoA + Hydrogen peroxide (R07934, EC 1.3.3.6). Catalysed by acyl-CoA oxidase: 110847636, 110858451, 110858588.
Step 2: (2E,6Z,9Z,12Z,15Z,18Z,21Z)-Tetracosaheptaenoyl-CoA => (3R,6Z,9Z,12Z,15Z,18Z,21Z)-3-Hydroxytetracosahexaenoyl-CoA. (3R,6Z,9Z,12Z,15Z,18Z,21Z)-3-Hydroxytetracosahexaenoyl-CoA <=> (2E,6Z,9Z,12Z,15Z,18Z,21Z)-Tetracosaheptaenoyl-CoA + H2O (R07935, EC 4.2.1.119). Catalysed by (3R)-3-hydroxyacyl-CoA dehydrogenase / 3a,7a,12a-trihydroxy-5b-cholest-24-enoyl-CoA hydratase / enoyl-CoA hydratase 2: Mfe2 (110842788).
Step 3: (3R,6Z,9Z,12Z,15Z,18Z,21Z)-3-Hydroxytetracosahexaenoyl-CoA => (6Z,9Z,12Z,15Z,18Z,21Z)-3-Oxotetracosahexaenoyl-CoA. (3R,6Z,9Z,12Z,15Z,18Z,21Z)-3-Hydroxytetracosahexaenoyl-CoA + NAD+ <=> (6Z,9Z,12Z,15Z,18Z,21Z)-3-Oxotetracosahexaenoyl-CoA + NADH + H+ (R07936, EC 1.1.1.-). Catalysed by (3R)-3-hydroxyacyl-CoA dehydrogenase / 3a,7a,12a-trihydroxy-5b-cholest-24-enoyl-CoA hydratase / enoyl-CoA hydratase 2: Mfe2.
Step 4: (6Z,9Z,12Z,15Z,18Z,21Z)-3-Oxotetracosahexaenoyl-CoA => (4Z,7Z,10Z,13Z,16Z,19Z)-Docosahexaenoyl-CoA. (4Z,7Z,10Z,13Z,16Z,19Z)-Docosahexaenoyl-CoA + Acetyl-CoA <=> CoA + (6Z,9Z,12Z,15Z,18Z,21Z)-3-Oxotetracosahexaenoyl-CoA (R07937, EC 2.3.1.176). Catalysed by sterol carrier protein 2: ScpX (110850871).
Step 5: New starting compound: (6Z,9Z,12Z,15Z,18Z)-Tetracosapentaenoyl-CoA => (2E,6Z,9Z,12Z,15Z,18Z)-Tetracosahexaenoyl-CoA. (6Z,9Z,12Z,15Z,18Z)-Tetracosapentaenoyl-CoA + Oxygen <=> (2E,6Z,9Z,12Z,15Z,18Z)-Tetracosahexaenoyl-CoA + Hydrogen peroxide (R07950, EC 1.3.3.6). Catalysed by acyl-CoA oxidase: 110847636, 110858451, 110858588.
Step 6: (2E,6Z,9Z,12Z,15Z,18Z)-Tetracosahexaenoyl-CoA => (3R,6Z,9Z,12Z,15Z,18Z)-3-Hydroxytetracosapentaenoyl-CoA. (3R,6Z,9Z,12Z,15Z,18Z)-3-Hydroxytetracosapentaenoyl-CoA <=> (2E,6Z,9Z,12Z,15Z,18Z)-Tetracosahexaenoyl-CoA + H2O (R07951, EC 4.2.1.119). Catalysed by (3R)-3-hydroxyacyl-CoA dehydrogenase / 3a,7a,12a-trihydroxy-5b-cholest-24-enoyl-CoA hydratase / enoyl-CoA hydratase 2: Mfe2.
Step 7: (3R,6Z,9Z,12Z,15Z,18Z)-3-Hydroxytetracosapentaenoyl-CoA => (6Z,9Z,12Z,15Z,18Z)-3-Oxotetracosapentaenoyl-CoA. (3R,6Z,9Z,12Z,15Z,18Z)-3-Hydroxytetracosapentaenoyl-CoA + NAD+ <=> (6Z,9Z,12Z,15Z,18Z)-3-Oxotetracosapentaenoyl-CoA + NADH + H+ (R07952, EC 1.1.1.-). Catalysed by (3R)-3-hydroxyacyl-CoA dehydrogenase / 3a,7a,12a-trihydroxy-5b-cholest-24-enoyl-CoA hydratase / enoyl-CoA hydratase 2: Mfe2.
Step 8: (6Z,9Z,12Z,15Z,18Z)-3-Oxotetracosapentaenoyl-CoA => (4Z,7Z,10Z,13Z,16Z)-Docosapentaenoyl-CoA. (4Z,7Z,10Z,13Z,16Z)-Docosapentaenoyl-CoA + Acetyl-CoA <=> CoA + (6Z,9Z,12Z,15Z,18Z)-3-Oxotetracosapentaenoyl-CoA (R07953, EC 2.3.1.176). Catalysed by sterol carrier protein 2: ScpX.

## Reaction sequence 5
Step 1: Acetyl-CoA => Malonyl-CoA. ATP + Acetyl-CoA + HCO3- <=> ADP + Orthophosphate + Malonyl-CoA (R00742, EC 6.4.1.2). Catalysed by acetyl-CoA carboxylase / biotin carboxylase 1: ACC (110850598).
Step 2: Malonyl-CoA => Malonyl-[acyl-carrier protein]. Malonyl-CoA + Acyl-carrier protein <=> CoA + Malonyl-[acyl-carrier protein] (R01626, EC 2.3.1.39, 2.3.1.85). Catalysed by [acyl-carrier-protein] S-malonyltransferase: 110862639; fatty acid synthase, animal type: FASN1, 110859129.
Step 3: From the substrate of step 1: Acetyl-CoA => Acetyl-[acyl-carrier protein]. Acetyl-CoA + Acyl-carrier protein <=> CoA + Acetyl-[acyl-carrier protein] (R01624, EC 2.3.1.85). Catalysed by fatty acid synthase, animal type: FASN1, 110859129.
Step 4: Acetyl-[acyl-carrier protein] + Malonyl-[acyl-carrier protein] => Acetoacetyl-[acp]. Reaction R04355 (FASN1, 110859129, 110846400, 110854788, 110856432), as in step 1 of reaction sequence 1.

## Further reactions
* Hexadecanoic acid => Palmitoyl-CoA. ATP + Hexadecanoic acid + CoA <=> AMP + Palmitoyl-CoA + Diphosphate (R01280, EC 6.2.1.3). Catalysed by long-chain-fatty-acid---CoA ligase: 110843028, 110844484, 110847075, 110850126, 110851668, 110855963, 110857799, 110859641, 110861157, 110861889, 110861918; long-chain-fatty-acid---CoA ligase: 110847809.
* Hexadecanoyl-[acp] => Hexadecanoic acid. Hexadecanoyl-[acp] + H2O <=> Acyl-carrier protein + Hexadecanoic acid (R01706, EC 2.3.1.85). Catalysed by fatty acid synthase, animal type: FASN1, 110859129.
* Hexadecanoyl-[acp] => 3-Oxostearoyl-[acp]. Hexadecanoyl-[acp] + Malonyl-[acyl-carrier protein] <=> 3-Oxostearoyl-[acp] + Acyl-carrier protein + CO2 (R07762, EC 2.3.1.179, 2.3.1.199). Catalysed by 3-oxoacyl-[acyl-carrier-protein] synthase II: 110846400, 110854788, 110856432; elongation of very long chain fatty acids protein 6: 110841619, 110842090, 110842145, 110842476, 110843637, 110843789, 110844450, 110844515, 110844877, 110849220, 110849691, 110852445, 110853580, 110853989, 110854120, 110854121, 110854868, 110854875, 110855508, 110855552, 110855644, 110856290, 110856468, 110858320, 110858321, 110858369, 110858389, 110858393, 110858414, 110858503, 110858538, 110858539, 110861265, 110861349, 110862035, 110863449, 110863564.
* Palmitoyl-CoA => Hexadecanoic acid. Palmitoyl-CoA + H2O <=> CoA + Hexadecanoic acid (R01274, EC 3.1.2.22). Catalysed by palmitoyl-protein thioesterase: Ppt2 (110848516), 110850923, 110851031.
* Palmitoyl-CoA => 3-Oxostearoyl-CoA. Malonyl-CoA + Palmitoyl-CoA <=> 3-Oxostearoyl-CoA + CoA + CO2 (R07758, EC 2.3.1.199). Catalysed by elongation of very long chain fatty acids protein 6: 110841619, 110842090, 110842145, 110842476, 110843637, 110843789, 110844450, 110844515, 110844877, 110849220, 110849691, 110852445, 110853580, 110853989, 110854120, 110854121, 110854868, 110854875, 110855508, 110855552, 110855644, 110856290, 110856468, 110858320, 110858321, 110858369, 110858389, 110858393, 110858414, 110858503, 110858538, 110858539, 110861265, 110861349, 110862035, 110863449, 110863564.
* 3-Oxostearoyl-CoA => 3-Hydroxyoctadecanoyl-CoA. 3-Oxostearoyl-CoA + NADPH + H+ <=> 3-Hydroxyoctadecanoyl-CoA + NADP+ (R07759, EC 1.1.1.330). Catalysed by 17beta-estradiol 17-dehydrogenase / very-long-chain 3-oxoacyl-CoA reductase: 110850806.
* 3-Hydroxyoctadecanoyl-CoA => (2E)-Octadecenoyl-CoA. 3-Hydroxyoctadecanoyl-CoA <=> (2E)-Octadecenoyl-CoA + H2O (R07760, EC 4.2.1.134). Catalysed by very-long-chain (3R)-3-hydroxyacyl-CoA dehydratase: Hacd1 (110851849), Hacd2 (110852950).
* (2E)-Octadecenoyl-CoA => Stearoyl-CoA. (2E)-Octadecenoyl-CoA + NADPH + H+ <=> Stearoyl-CoA + NADP+ (R07761, EC 1.3.1.93). Catalysed by very-long-chain enoyl-CoA reductase: Sc2 (110859769).
* Links Stearoyl-CoA and Oleoyl-CoA. Stearoyl-CoA + 2 Ferrocytochrome b5 + Oxygen + 2 H+ <=> Oleoyl-CoA + 2 Ferricytochrome b5 + 2 H2O (R02222, EC 1.14.19.1). Catalysed by stearoyl-CoA desaturase (Delta-9 desaturase): 110842648, 110842972, 110843703, 110844756, 110845267, 110850097, 110852972, 110856136, 110856376, 110858687, 110858815, 110858823, 110860098.
* L-Palmitoylcarnitine => Palmitoyl-CoA. Palmitoyl-CoA + L-Carnitine <=> CoA + L-Palmitoylcarnitine (R01923, EC 2.3.1.21). Catalysed by carnitine O-palmitoyltransferase 1, liver isoform: 110849303, whd (110850748); carnitine O-palmitoyltransferase 2: CPT2 (110857985).
* Malonate => Malonyl-CoA. ATP + Malonate + CoA <=> AMP + Diphosphate + Malonyl-CoA (R12300, EC 6.2.1.76, 6.2.1.-). Catalysed by malonyl-CoA/methylmalonyl-CoA synthetase: Acsf3 (110841952).

## Other genes on the map
* 110841943: elongation of very long chain fatty acids protein 1-like [K10249; EC 2.3.1.199]
* 110851042: elongation of very long chain fatty acids protein 4-like [K10249; EC 2.3.1.199]
* 110859935: elongation of very long chain fatty acids protein AAEL008004-like [K10250; EC 2.3.1.199]

Name of this pathway: Fatty acid metabolism - Folsomia candida
KEGG pathway fcd01212
Class: Pathway map

## Modules complete in this genome
* beta-Oxidation, acyl-CoA synthesis (M00086)
* Fatty acid elongation in endoplasmic reticulum (M00415)
* Fatty acid biosynthesis, initiation (M00082)
* Fatty acid biosynthesis, elongation (M00083)
* Fatty acid elongation in mitochondria (M00085)
* beta-Oxidation (M00087)
* beta-Oxidation, peroxisome, VLCFA (M00861)
